Transport [c, gm] in Saccharomyces cerevisiae S288C
Subsystem of The Consensus Genome-Scale Metabolic Model of Yeast (hongzhonglu/digital_cell_course), a genome-scale metabolic model of Saccharomyces cerevisiae S288C. It holds 6 reactions.

reaction | equation | compartment | EC | gene rule | PMID
r_3662: H2O transport, cytoplasm-Golgi membrane | H2O [cytoplasm] ⇌ H2O [Golgi membrane] | several | - | - | -
r_3663: phosphate transport, cytoplasm-Golgi membrane | phosphate [cytoplasm] ⇌ phosphate [Golgi membrane] | several | - | - | -
r_3664: H+ transport, cytoplasm-Golgi membrane | H+ [cytoplasm] ⇌ H+ [Golgi membrane] | several | - | - | -
r_3665: carbon dioxide transport, cytoplasm-Golgi membrane | carbon dioxide [cytoplasm] ⇌ carbon dioxide [Golgi membrane] | several | - | - | -
r_3666: ATP transport, cytoplasm-Golgi membrane | ATP [cytoplasm] ⇌ ATP [Golgi membrane] | several | - | - | -
r_3667: ADP transport, cytoplasm-Golgi membrane | ADP [cytoplasm] ⇌ ADP [Golgi membrane] | several | - | - | -